GCA_001729785.1 (dienerlab/2026_strain_course), a genome-scale metabolic model of an organism or community that the file does not name: subsystems with one or two reactions (part 2 of 4)

putrescine biosynthesis III
1. L-ornithine carboxy-lyase (putrescine-forming), EC 4.1.1.17
   H+ + Ornithine → CO2 + Putrescine  (cytosol)
   Genes: CP017183_1_1220 or CP017183_1_3621 or CP017183_1_798

INDOLE-SALVAGE-PWY
1. L-serine hydro-lyase (adding indole; L-tryptophan-forming), EC 4.2.1.122
   L-Serine + indol → H2O + L-Tryptophan  (cytosol)
   Genes: CP017183_1_2399

L-homophenylalanine biosynthesis
1. L-Phenylalanine:2-oxoglutarate aminotransferase, EC 2.6.1.1, 2.6.1.57, 2.6.1.27
   2-Oxoglutarate + L-Phenylalanine ⇌ L-Glutamate + Phenylpyruvate  (cytosol)
   Genes: CP017183_1_1460 or CP017183_1_300 or CP017183_1_4165

trans-cinnamoyl-CoA biosynthesis
1. L-phenylalanine ammonia-lyase (trans-cinnamate-forming), EC 4.3.1.23, 4.3.1.25
   L-Phenylalanine → NH3 + (E)-Cinnamate  (cytosol)
   Genes: CP017183_1_1279
2. L-tyrosine ammonia-lyase (trans-p-hydroxycinnamate-forming), EC 4.3.1.23, 4.3.1.25
   L-Tyrosine → NH3 + 4-Coumarate  (cytosol)
   Genes: CP017183_1_1279

pyruvate fermentation to lactate
1. (S)-Lactate:NAD+ oxidoreductase, EC 1.1.1.27
   NAD + L-Lactate ⇌ H+ + Pyruvate + NADH  (cytosol)
2. 3-Mercaptolactate:NAD+ oxidoreductase, EC 1.1.1.27
   NAD + 3-Mercaptolactate ⇌ H+ + NADH + Mercaptopyruvate  (cytosol)

vancomycin resistance I
1. (R)-Lactate:NAD+ oxidoreductase, EC 1.1.1.28
   NAD + D-Lactate ⇌ H+ + Pyruvate + NADH  (cytosol)
   Genes: CP017183_1_2018
2. D-Ala-D-Ala dipeptidase, EC 3.4.13.22
   H2O + Ala-Ala → 2 D-Alanine  (cytosol)
   Genes: CP017183_1_2204

PWY-8274
1. (R)-Lactate:NAD+ oxidoreductase, EC 1.1.1.28
   NAD + D-Lactate ⇌ H+ + Pyruvate + NADH  (cytosol)
   Genes: CP017183_1_2018

N-methylpyrrolidone degradation
1. Succinate-semialdehyde:NAD+ oxidoreductase, EC 1.2.1.24
   H2O + NAD + 4-Oxobutanoate → 2 H+ + NADH + Succinate  (cytosol)
   Genes: CP017183_1_1105 or CP017183_1_2023 or CP017183_1_2067 or CP017183_1_2127 or CP017183_1_2278 or CP017183_1_3573 or CP017183_1_3857 or CP017183_1_4143 or CP017183_1_558 or CP017183_1_567 or CP017183_1_582

nicotine degradation II (pyrrolidine pathway)
1. Succinate-semialdehyde:NADP+ oxidoreductase, EC 1.2.1.16
   H2O + NADP + 4-Oxobutanoate → 2 H+ + NADPH + Succinate  (cytosol)
   Genes: CP017183_1_1105 or CP017183_1_2023 or CP017183_1_2067 or CP017183_1_2127 or CP017183_1_2278 or CP017183_1_3573 or CP017183_1_3857 or CP017183_1_4143 or CP017183_1_558 or CP017183_1_567 or CP017183_1_582

jadomycin biosynthesis
1. Acetyl-CoA:carbon-dioxide ligase (ADP-forming), EC 6.4.1.2
   ATP + H2CO3 + Acetyl-CoA → Phosphate + H+ + ADP + Malonyl-CoA  (cytosol)
   Genes: (CP017183_1_3875 or CP017183_1_797) and CP017183_1_3952 and CP017183_1_3953

glycine biosynthesis IV
1. L-threonine acetaldehyde-lyase (glycine-forming), EC 4.1.2.48, 4.1.2.5
   L-Threonine → Acetaldehyde + Glycine  (cytosol)
   Genes: CP017183_1_1406
2. L-Allothreonine acetaldehyde-lyase, EC 4.1.2.48, 4.1.2.5
   L-Allothreonine ⇌ Acetaldehyde + Glycine  (cytosol)
   Genes: CP017183_1_1406

mannitol degradation I
1. D-Mannitol-1-phosphate:NAD+ 5-oxidoreductase, EC 1.1.1.17
   NAD + D-mannitol-1-phosphate ⇌ H+ + NADH + D-fructose-6-phosphate  (cytosol)
   Genes: CP017183_1_3567 or CP017183_1_4149
2. D-Mannitol-1-phosphate:NAD+ 5-oxidoreductase, EC 1.1.1.17
   NAD + D-mannitol-1-phosphate ⇌ H+ + NADH + 6-O-phosphonato-beta-D-fructofuranose  (cytosol)
   Genes: CP017183_1_3360 or CP017183_1_3567 or CP017183_1_4149

D-mannose degradation I
1. D-mannose-6-phosphate aldose-ketose-isomerase, EC 5.3.1.8
   D-mannose-6-phosphate ⇌ D-fructose-6-phosphate  (cytosol)
   Genes: CP017183_1_1930 or CP017183_1_2146 or CP017183_1_2793
2. D-mannose-6-phosphate aldose-ketose-isomerase, EC 5.3.1.8
   D-mannose-6-phosphate ⇌ 6-O-phosphonato-beta-D-fructofuranose  (cytosol)
   Genes: CP017183_1_1930 or CP017183_1_2146 or CP017183_1_2793

nitrate reduction V (assimilatory)
1. Nitrite reductase (NAD(P)H), EC 1.7.1.4
   5 H+ + 3 NADPH + Nitrite → 2 H2O + NH3 + 3 NADP  (cytosol)
   Genes: CP017183_1_2441 or CP017183_1_3968

3-oxoadipate degradation
1. Succinyl-CoA:acetyl-CoA C-acyltransferase, EC 2.3.1.16, 2.3.1.9
   CoA + 3-Oxoadipyl-CoA → Acetyl-CoA + Succinyl-CoA  (cytosol)
   Genes: CP017183_1_2038 or CP017183_1_3019 or CP017183_1_3497 or CP017183_1_4116

4-methylcatechol degradation (ortho cleavage)
1. Succinyl-CoA:acetyl-CoA C-acyltransferase, EC 2.3.1.16, 2.3.1.9
   CoA + 3-Oxoadipyl-CoA → Acetyl-CoA + Succinyl-CoA  (cytosol)
   Genes: CP017183_1_2038 or CP017183_1_3019 or CP017183_1_3497 or CP017183_1_4116

thiosulfate oxidation I (to tetrathionate)
1. hydrogen-sulfide:NADP+ oxidoreductase, EC 1.8.1.2
   3 H+ + 3 NADPH + Sulfite → 3 H2O + 3 NADP + H2S  (cytosol)
   Genes: CP017183_1_3419 and CP017183_1_3420

GDP-D-rhamnose biosynthesis
1. GDP-mannose 4,6-hydro-lyase (GDP-4-dehydro-6-deoxy-D-mannose-forming), EC 4.2.1.47
   GDP-mannose → H2O + GDP-4-dehydro-D-rhamnose  (cytosol)
   Genes: CP017183_1_2797

GDP-6-deoxy-D-talose biosynthesis
1. GDP-mannose 4,6-hydro-lyase (GDP-4-dehydro-6-deoxy-D-mannose-forming), EC 4.2.1.47
   GDP-mannose → H2O + GDP-4-dehydro-D-rhamnose  (cytosol)
   Genes: CP017183_1_2797

GDP-D-perosamine biosynthesis
1. GDP-mannose 4,6-hydro-lyase (GDP-4-dehydro-6-deoxy-D-mannose-forming), EC 4.2.1.47
   GDP-mannose → H2O + GDP-4-dehydro-D-rhamnose  (cytosol)
   Genes: CP017183_1_2797

GDP-L-colitose biosynthesis
1. GDP-mannose 4,6-hydro-lyase (GDP-4-dehydro-6-deoxy-D-mannose-forming), EC 4.2.1.47
   GDP-mannose → H2O + GDP-4-dehydro-D-rhamnose  (cytosol)
   Genes: CP017183_1_2797

GDP-mycosamine biosynthesis
1. GDP-mannose 4,6-hydro-lyase (GDP-4-dehydro-6-deoxy-D-mannose-forming), EC 4.2.1.47
   GDP-mannose → H2O + GDP-4-dehydro-D-rhamnose  (cytosol)
   Genes: CP017183_1_2797

PWY-8225
1. GDP-mannose 4,6-hydro-lyase (GDP-4-dehydro-6-deoxy-D-mannose-forming), EC 4.2.1.47
   GDP-mannose → H2O + GDP-4-dehydro-D-rhamnose  (cytosol)
   Genes: CP017183_1_2797

GDP-N-formyl-alpha-D-perosamine biosynthesis
1. GDP-mannose 4,6-hydro-lyase (GDP-4-dehydro-6-deoxy-D-mannose-forming), EC 4.2.1.47
   GDP-mannose → H2O + GDP-4-dehydro-D-rhamnose  (cytosol)
   Genes: CP017183_1_2797

ergothioneine biosynthesis I (bacteria)
1. L-Glutamate:L-cysteine gamma-ligase (ADP-forming), EC 6.3.2.2
   ATP + L-Glutamate + L-Cysteine → Phosphate + H+ + ADP + gamma-Glutamylcysteine  (cytosol)
   Genes: CP017183_1_1085 or CP017183_1_3344

PWY3
1. L-cysteinylglycine dipeptidase, EC 3.4.11.1
   H2O + Cys-Gly → Glycine + L-Cysteine  (cytosol)
   Genes: CP017183_1_3089 or CP017183_1_3829 or CP017183_1_864
2. rxn12003, EC 3.4.11.1
   H2O + R-S-Cysteinylglycine ⇌ H+ + Glycine + R-S-Alanine  (cytosol)
   Genes: CP017183_1_3089 or CP017183_1_3829

PWY-8120
1. beta-alanine:2-oxoglutarate aminotransferase, EC 2.6.1.19
   2-Oxoglutarate + beta-Alanine ⇌ L-Glutamate + 3-Oxopropanoate  (cytosol)
   Genes: CP017183_1_2846 or CP017183_1_4037
2. 3-hydroxypropionate:NADP+ oxidoreductase, EC 1.1.1.298
   H+ + NADPH + 3-Oxopropanoate → NADP + Hydracrylic acid  (cytosol)
   Genes: CP017183_1_1510 or CP017183_1_2005

glycine biosynthesis I
1. 5,10-Methylenetetrahydrofolate:glycine hydroxymethyltransferase, EC 2.1.2.1
   H2O + Glycine + 5-10-Methylenetetrahydrofolate ⇌ L-Serine + Tetrahydrofolate  (cytosol)
   Genes: CP017183_1_3153
2. 5,10-methylenetetrahydromethanopterin:glycine hydroxymethyltransferase, EC 2.1.2.1
   L-Serine + H4MPT → H2O + Glycine + 5,10-Methylenetetrahydromethanopterin  (cytosol)
   Genes: CP017183_1_3153 Closed in the default model.

pyrimidine nucleobases salvage I
1. UMP:diphosphate phospho-alpha-D-ribosyltransferase, EC 2.4.2.9
   PRPP + Uracil → PPi + H+ + UMP  (cytosol)
   Genes: CP017183_1_3092

4-hydroxy-2(1H)-quinolone biosynthesis
1. chorismate pyruvate-lyase (amino-accepting; anthranilate-forming), EC 4.1.3.27
   NH3 + Chorismate → H2O + H+ + Pyruvate + Anthranilate  (cytosol)
   Genes: (CP017183_1_2396 or CP017183_1_2549) and (CP017183_1_2397 or CP017183_1_3964)
2. Chorismate pyruvate-lyase (amino-accepting), EC 4.1.3.27
   L-Glutamine + Chorismate → H+ + Pyruvate + L-Glutamate + Anthranilate  (cytosol)
   Genes: (CP017183_1_2396 or CP017183_1_2549) and (CP017183_1_2397 or CP017183_1_3964)

glycerol degradation II
1. glycerol:NAD+ 2-oxidoreductase, EC 1.1.1.6
   NAD + Glycerol ⇌ H+ + NADH + Glycerone  (cytosol)
   Genes: CP017183_1_4191 or CP017183_1_4234
2. ATP:glycerone phosphotransferase, EC 2.7.1.29
   ATP + Glycerone → H+ + ADP + Glycerone-phosphate  (cytosol)
   Genes: CP017183_1_3834

type IV lipoteichoic acid biosynthesis (S. pneumoniae)
1. ATP:choline phosphotransferase, EC 2.7.1.32
   Choline + ATP → H+ + ADP + Phosphocholine  (cytosol)
   Genes: CP017183_1_2831

cell-surface glycoconjugate-linked phosphocholine biosynthesis
1. ATP:choline phosphotransferase, EC 2.7.1.32
   Choline + ATP → H+ + ADP + Phosphocholine  (cytosol)
   Genes: CP017183_1_2831

prenylated FMNH2 biosynthesis
1. ATP:choline phosphotransferase, EC 2.7.1.32
   Choline + ATP → H+ + ADP + Phosphocholine  (cytosol)
   Genes: CP017183_1_2831

phosphatidylcholine biosynthesis I
1. ATP:choline phosphotransferase, EC 2.7.1.32
   Choline + ATP → H+ + ADP + Phosphocholine  (cytosol)
   Genes: CP017183_1_2831

phosphatidylcholine resynthesis via glycerophosphocholine
1. sn-Glycero-3-phosphocholine glycerophosphohydrolase, EC 3.1.4.46
   H2O + Glycerophosphocholine → H+ + Choline + Glycerol-3-phosphate  (cytosol)
   Genes: CP017183_1_2933 or CP017183_1_4025
2. sn-Glycero-3-phosphoethanolamine glycerophosphohydrolase, EC 3.1.4.46
   H2O + Glycerophosphoethanolamine → H+ + Glycerol-3-phosphate + Aminoethanol  (cytosol)
   Genes: CP017183_1_2933 or CP017183_1_4025

glycerol degradation V
1. glycerol:NAD+ 2-oxidoreductase, EC 1.1.1.6
   NAD + Glycerol ⇌ H+ + NADH + Glycerone  (cytosol)
   Genes: CP017183_1_4191 or CP017183_1_4234

cytidine-5'-diphosphate-glycerol biosynthesis
1. Glycerol:NAD+ oxidoreductase, EC 1.1.1.1
   NAD + Glycerol ⇌ H+ + NADH + D-Glyceraldehyde  (cytosol)
   Genes: CP017183_1_1152 or CP017183_1_2085 or CP017183_1_2157 or CP017183_1_2160 or CP017183_1_2221 or CP017183_1_2424 or CP017183_1_3032 or CP017183_1_3636 or CP017183_1_3647 or CP017183_1_4234 or CP017183_1_813

PRPP biosynthesis
1. ATP:D-ribose-5-phosphate diphosphotransferase, EC 2.7.6.1
   ATP + ribose-5-phosphate → H+ + AMP + PRPP  (cytosol)
   Genes: CP017183_1_2460
2. ATP:D-ribose-5-phosphate diphosphotransferase, EC 2.7.6.1
   ATP + alpha-D-Ribose 5-phosphate → H+ + AMP + PRPP  (cytosol)
   Genes: CP017183_1_2460

RIB5PISOM-RXN-PWY
1. D-ribose-5-phosphate aldose-ketose-isomerase, EC 5.3.1.6
   ribose-5-phosphate ⇌ D-Ribulose5-phosphate  (cytosol)
   Genes: CP017183_1_3556
2. D-ribose-5-phosphate aldose-ketose-isomerase, EC 5.3.1.6
   alpha-D-Ribose 5-phosphate ⇌ D-Ribulose5-phosphate  (cytosol)
   Genes: CP017183_1_3556

GAPDHSYNEC-RXN-PWY
1. D-Glyceraldehyde-3-phosphate:NAD+ oxidoreductase(phosphorylating), EC 1.2.1.12
   Phosphate + NAD + Glyceraldehyde3-phosphate ⇌ H+ + NADH + 1,3-Bisphospho-D-glycerate  (cytosol)
   Genes: CP017183_1_1731 or CP017183_1_2523 or CP017183_1_3563
2. D-Glyceraldehyde-3-phosphate:NADP+ oxidoreductase(phosphorylating), EC 1.2.1.13
   H+ + NADPH + 1,3-Bisphospho-D-glycerate → Phosphate + NADP + Glyceraldehyde3-phosphate  (cytosol)
   Genes: CP017183_1_1731 or CP017183_1_2523 or CP017183_1_3563

L-glucose degradation
1. ATP:2-dehydro-3-deoxy-galactonokinase, EC 2.7.1.178, 2.7.1.58
   ATP + 2-Dehydro-3-deoxy-D-galactonate → H+ + ADP + 2-Dehydro-3-deoxy-D-galactonate 6-phosphate  (cytosol)
   Genes: CP017183_1_9
2. 2-dehydro-3-deoxy-D-galactonate-6-phosphate D-glyceraldehyde-3-phosphate-lyase (pyruvate-forming), EC 4.1.2.55, 4.1.2.14
   2-Dehydro-3-deoxy-D-galactonate 6-phosphate ⇌ Pyruvate + Glyceraldehyde3-phosphate  (cytosol)
   Genes: CP017183_1_2593 or CP017183_1_462

galactitol degradation
1. ATP:D-tagatose-6-phosphate 1-phosphotransferase, EC 2.7.1.11
   ATP + D-Tagatose 6-phosphate → H+ + ADP + D-Tagatose 1,6-biphosphate  (cytosol)
   Genes: CP017183_1_1777 or CP017183_1_4217
2. D-tagatose 1,6-bisphosphate D-glyceraldehyde-3-phosphate-lyase (glycerone-phosphate-forming), EC 4.1.2.40
   D-Tagatose 1,6-biphosphate ⇌ Glycerone-phosphate + Glyceraldehyde3-phosphate  (cytosol)
   Genes: CP017183_1_3752 and CP017183_1_3760

D-tagatose degradation
1. D-tagatose 1,6-bisphosphate D-glyceraldehyde-3-phosphate-lyase (glycerone-phosphate-forming), EC 4.1.2.40
   D-Tagatose 1,6-biphosphate ⇌ Glycerone-phosphate + Glyceraldehyde3-phosphate  (cytosol)
   Genes: CP017183_1_3752 and CP017183_1_3760

guanine and guanosine salvage III
1. ATP:inosine 5'-phosphotransferase, EC 2.7.1.73
   ATP + Inosine → H+ + ADP + IMP  (cytosol)
   Genes: CP017183_1_1003
2. ATP:guanosine 5'-phosphotransferase, EC 2.7.1.73
   ATP + Guanosine → H+ + ADP + GMP  (cytosol)
   Genes: CP017183_1_1003

aldoxime degradation
1. Nicotinamide amidohydrolase, EC 3.5.1.19
   H2O + Nicotinamide → NH3 + Niacin  (cytosol)
   Genes: CP017183_1_1735

4-methylphenol degradation to protocatechuate
1. 4-Hydroxybenzaldehyde:NADP+ oxidoreductase, EC 1.2.1.96
   H2O + NADP + p-Hydroxybenzaldehyde ⇌ 2 H+ + NADPH + 4-Hydroxybenzoate  (cytosol)
   Genes: CP017183_1_1105 or CP017183_1_2023 or CP017183_1_2067 or CP017183_1_2127 or CP017183_1_2278 or CP017183_1_3573 or CP017183_1_3857 or CP017183_1_4143 or CP017183_1_558 or CP017183_1_567 or CP017183_1_582

4-hydroxybenzoate biosynthesis II (bacteria)
1. chorismate pyruvate-lyase (4-hydroxybenzoate-forming), EC 4.1.3.40
   Chorismate → Pyruvate + 4-Hydroxybenzoate  (cytosol)
   Genes: CP017183_1_285

phenolphthiocerol biosynthesis
1. chorismate pyruvate-lyase (4-hydroxybenzoate-forming), EC 4.1.3.40
   Chorismate → Pyruvate + 4-Hydroxybenzoate  (cytosol)
   Genes: CP017183_1_285

p-HBAD biosynthesis
1. chorismate pyruvate-lyase (4-hydroxybenzoate-forming), EC 4.1.3.40
   Chorismate → Pyruvate + 4-Hydroxybenzoate  (cytosol)
   Genes: CP017183_1_285

polybrominated phenols biosynthesis
1. chorismate pyruvate-lyase (4-hydroxybenzoate-forming), EC 4.1.3.40
   Chorismate → Pyruvate + 4-Hydroxybenzoate  (cytosol)
   Genes: CP017183_1_285

polybrominated dihydroxylated diphenyl ethers biosynthesis
1. chorismate pyruvate-lyase (4-hydroxybenzoate-forming), EC 4.1.3.40
   Chorismate → Pyruvate + 4-Hydroxybenzoate  (cytosol)
   Genes: CP017183_1_285

spongiadioxin C biosynthesis
1. chorismate pyruvate-lyase (4-hydroxybenzoate-forming), EC 4.1.3.40
   Chorismate → Pyruvate + 4-Hydroxybenzoate  (cytosol)
   Genes: CP017183_1_285

CMP-2-keto-3-deoxy-D-glycero-D-galacto-nononate biosynthesis
1. ATP:D-mannose 6-phosphotransferase, EC 2.7.1.1, 2.7.1.2
   ATP + D-Mannose → H+ + ADP + D-mannose-6-phosphate  (cytosol)
   Genes: CP017183_1_3029

mevalonate degradation
1. (S)-3-hydroxy-3-methylglutaryl-CoA acetoacetate-lyase (acetyl-CoA-forming), EC 4.1.3.4
   HMG-CoA → Acetyl-CoA + Acetoacetate  (cytosol)
2. 3-hydroxy-3-(4-methylpent-3-en-1-yl)glutaryl-CoA acetate-lyase (7-methyl-3-oxooct-6-enoyl-CoA-forming), EC 4.1.3.4
   3-Hydroxy-3-(4-methylpent-3-en-1-yl)glutaryl-CoA ⇌ Acetate + 7-Methyl-3-oxo-6-octenoyl-CoA  (cytosol)

UDP-alpha-D-galacturonate biosynthesis I (from UDP-D-glucuronate)
1. UDPglucuronate 4-epimerase, EC 5.1.3.6
   UDPglucuronate ⇌ UDPgalacturonate  (cytosol)
   Genes: CP017183_1_2773

S-methyl-5'-thioadenosine degradation II
1. S-methyl-5'-thioadenosine:phosphate S-methyl-5-thio-alpha-D-ribosyl-transferase, EC 2.4.2.28
   Phosphate + 5-Methylthioadenosine ⇌ Adenine + methylthioribose-1-phosphate  (cytosol)
   Genes: CP017183_1_3222
2. 5-deoxyadenosine phosphorylase, EC 2.4.2.28
   Phosphate + 5'-Deoxyadenosine → Adenine + 5-Deoxyribose-1-phosphate  (cytosol)
   Genes: CP017183_1_3222

UDP-beta-L-arabinose biosynthesis I (from UDP-alpha-D-xylose)
1. UDP-L-arabinose 4-epimerase, EC 5.1.3.5
   UDP-L-arabinose ⇌ UDP-xylose  (cytosol)
   Genes: CP017183_1_1265 or CP017183_1_2778

acinetobactin biosynthesis
1. ATP:2,3-dihydroxybenzoate adenylyltransferase, EC 2.7.7.58
   ATP + 2,3-Dihydroxybenzoate → PPi + (2,3-Dihydroxybenzoyl)adenylate  (cytosol)
   Genes: CP017183_1_1125

anguibactin biosynthesis
1. ATP:2,3-dihydroxybenzoate adenylyltransferase, EC 2.7.7.58
   ATP + 2,3-Dihydroxybenzoate → PPi + (2,3-Dihydroxybenzoyl)adenylate  (cytosol)
   Genes: CP017183_1_1125

vanchrobactin biosynthesis
1. ATP:2,3-dihydroxybenzoate adenylyltransferase, EC 2.7.7.58
   ATP + 2,3-Dihydroxybenzoate → PPi + (2,3-Dihydroxybenzoyl)adenylate  (cytosol)
   Genes: CP017183_1_1125

myxochelin A and B biosynthesis
1. ATP:2,3-dihydroxybenzoate adenylyltransferase, EC 2.7.7.58
   ATP + 2,3-Dihydroxybenzoate → PPi + (2,3-Dihydroxybenzoyl)adenylate  (cytosol)
   Genes: CP017183_1_1125

D-arabinose degradation II
1. ATP:D-ribulose 5-phosphotransferase, EC 2.7.1.16
   ATP + D-Ribulose → H+ + ADP + D-Ribulose5-phosphate  (cytosol)
   Genes: CP017183_1_678

ribitol degradation
1. ATP:D-ribulose 5-phosphotransferase, EC 2.7.1.16
   ATP + D-Ribulose → H+ + ADP + D-Ribulose5-phosphate  (cytosol)
   Genes: CP017183_1_678

alginate degradation
1. ATP:2-dehydro-3-deoxy-D-gluconate 6-phosphotransferase, EC 2.7.1.178, 2.7.1.45
   ATP + 2-keto-3-deoxygluconate → H+ + ADP + 2-Keto-3-deoxy-6-phosphogluconate  (cytosol)
   Genes: CP017183_1_217 or CP017183_1_4096
2. ATP:2-dehydro-3-deoxy-D-gluconate 6-phosphotransferase, EC 2.7.1.178, 2.7.1.45
   ATP + 2-keto-3-deoxygluconate → H+ + ADP + 2-Dehydro-3-deoxy-D-galactonate 6-phosphate  (cytosol)
   Genes: CP017183_1_217 or CP017183_1_4096

D-arabitol degradation
1. D-arabinitol:NAD 4-oxidoreductase, EC 1.1.1.11
   NAD + D-Lyxitol ⇌ H+ + NADH + D-Lyxulose  (cytosol)
   Genes: CP017183_1_2898
2. ATP:D-xylulose 5-phosphotransferase, EC 2.7.1.17
   ATP + D-Lyxulose → H+ + ADP + D-Xylulose5-phosphate  (cytosol)
   Genes: CP017183_1_4121

xylitol degradation
1. ATP:D-xylulose 5-phosphotransferase, EC 2.7.1.17
   ATP + D-Lyxulose → H+ + ADP + D-Xylulose5-phosphate  (cytosol)
   Genes: CP017183_1_4121

tetrahydrofolate salvage from 5,10-methenyltetrahydrofolate
1. 5,10-Methenyltetrahydrofolate 5-hydrolase(decyclizing), EC 3.5.4.9
   H2O + 5-10-Methenyltetrahydrofolate ⇌ H+ + 10-Formyltetrahydrofolate  (cytosol)
   Genes: CP017183_1_1032
2. 10-Formyltetrahydrofolate:5'-phosphoribosylglycinamide formyltransferase, EC 2.1.2.2
   10-Formyltetrahydrofolate + GAR ⇌ H+ + Tetrahydrofolate + N-Formyl-GAR  (cytosol)
   Genes: CP017183_1_3095

geranyl diphosphate biosynthesis
1. Dimethylallyl-diphosphate:isopentenyl-diphosphate, EC 2.5.1.1
   Isopentenyldiphosphate + DMAPP ⇌ PPi + H+ + Geranyldiphosphate  (cytosol)
   Genes: CP017183_1_937

trans, trans-farnesyl diphosphate biosynthesis
1. Dimethylallyl-diphosphate:isopentenyl-diphosphate, EC 2.5.1.1
   Isopentenyldiphosphate + DMAPP ⇌ PPi + H+ + Geranyldiphosphate  (cytosol)
   Genes: CP017183_1_937
2. Geranyl-diphosphate:isopentenyl-diphosphate geranyltrans-transferase, EC 2.5.1.10
   Isopentenyldiphosphate + Geranyldiphosphate → PPi + H+ + Farnesyldiphosphate  (cytosol)
   Genes: CP017183_1_937

taurine biosynthesis I
1. 3-Sulfo-L-alanine carboxy-lyase (taurine-forming), EC 4.1.1.29
   H+ + L-Cysteate → CO2 + Taurine  (cytosol)
   Genes: CP017183_1_124

vitamin B6 degradation
1. Pyridoxine:oxygen oxidoreductase (deaminating), EC 1.4.3.5
   O2 + Pyridoxol → H2O2 + Pyridoxal  (cytosol)
   Genes: CP017183_1_1104 or CP017183_1_1883

L-tyrosine biosynthesis II
1. Chorismate pyruvatemutase, EC 5.4.99.5
   Chorismate → Prephenate  (cytosol)
   Genes: CP017183_1_1124 or CP017183_1_2950 or CP017183_1_3226 or CP017183_1_3228
2. L-arogenate:2-oxoglutarate aminotransferase, EC 2.6.1.1, 2.6.1.57, 2.6.1.27
   Oxaloacetate + Pretyrosine ⇌ L-Aspartate + Prephenate  (cytosol)
   Genes: CP017183_1_1460 or CP017183_1_300 or CP017183_1_4165

L-tyrosine biosynthesis III
1. Chorismate pyruvatemutase, EC 5.4.99.5
   Chorismate → Prephenate  (cytosol)
   Genes: CP017183_1_1124 or CP017183_1_2950 or CP017183_1_3226 or CP017183_1_3228
2. L-arogenate:2-oxoglutarate aminotransferase, EC 2.6.1.1, 2.6.1.57, 2.6.1.27
   Oxaloacetate + Pretyrosine ⇌ L-Aspartate + Prephenate  (cytosol)
   Genes: CP017183_1_1460 or CP017183_1_300 or CP017183_1_4165

bacilysin biosynthesis
1. Chorismate pyruvatemutase, EC 5.4.99.5
   Chorismate → Prephenate  (cytosol)
   Genes: CP017183_1_1124 or CP017183_1_2950 or CP017183_1_3226 or CP017183_1_3228

4-aminobenzoate biosynthesis
1. chorismate:L-glutamine aminotransferase, EC 2.6.1.85
   L-Glutamine + Chorismate ⇌ L-Glutamate + ADC  (cytosol)
   Genes: CP017183_1_2396 or CP017183_1_2549 or CP017183_1_3964
2. 4-amino-4-deoxychorismate pyruvate-lyase, EC 4.1.3.38
   ADC → H+ + Pyruvate + ABEE  (cytosol)
   Genes: CP017183_1_1589 or CP017183_1_1590 or CP017183_1_965

chloramphenicol biosynthesis
1. chorismate:L-glutamine aminotransferase, EC 2.6.1.85
   L-Glutamine + Chorismate ⇌ L-Glutamate + ADC  (cytosol)
   Genes: CP017183_1_2396 or CP017183_1_2549 or CP017183_1_3964

salicylate biosynthesis I
1. Chorismate hydroxymutase, EC 5.4.4.2
   Chorismate ⇌ Isochorismate  (cytosol)
   Genes: CP017183_1_1124 or CP017183_1_2950

3-dimethylallyl-4-hydroxybenzoate biosynthesis
1. Prephenate:NAD+ oxidoreductase(decarboxylating), EC 1.3.1.12
   NAD + Prephenate → CO2 + NADH + p-hydroxyphenylpyruvate  (cytosol)
   Genes: CP017183_1_1260 or CP017183_1_3226 or CP017183_1_3228 or CP017183_1_3229

D-gluconate degradation
1. ATP:D-Gluconate 6-phosphotransferase, EC 2.7.1.12
   ATP + GLCN → H+ + ADP + 6-Phospho-D-gluconate  (cytosol)
   Genes: CP017183_1_4018

L-idonate degradation
1. ATP:D-Gluconate 6-phosphotransferase, EC 2.7.1.12
   ATP + GLCN → H+ + ADP + 6-Phospho-D-gluconate  (cytosol)
   Genes: CP017183_1_4018

3-dehydroquinate biosynthesis I
1. Phosphoenolpyruvate:D-erythrose-4-phosphate C-(1-carboxyvinyl)transferase (phosphate hydrolysing, 2-carboxy-2-oxoethyl-forming), EC 2.5.1.54
   H2O + Phosphoenolpyruvate + D-Erythrose4-phosphate → Phosphate + DAHP  (cytosol)
   Genes: CP017183_1_1260 or CP017183_1_1799 or CP017183_1_3229
2. 2-Dehydro-3-deoxy-D-arabino-heptonate 7-phosphate phosphate-lyase (cyclyzing), EC 4.2.3.4
   DAHP → Phosphate + 5-Dehydroquinate  (cytosol)
   Genes: CP017183_1_3977

thiosulfate disproportionation IV (rhodanese)
1. thiosulfate:cyanide sulfurtranserase, EC 2.8.1.1
   HCN + H2S2O3 → H+ + Sulfite + Thiocyanate  (cytosol)
   Genes: CP017183_1_1746 or CP017183_1_3134 or CP017183_1_3324 or CP017183_1_4008

L-lysine biosynthesis V
1. L-2-Aminoadipate:2-oxoglutarate aminotransferase, EC 2.6.1.39
   2-Oxoglutarate + L-2-Aminoadipate ⇌ L-Glutamate + 2-Oxoadipate  (cytosol)
   Genes: CP017183_1_3307 or CP017183_1_4037
2. LysW-gamma-L-lysine:2-oxoglutarate 6-aminotransferase, EC 2.6.1.118
   L-Glutamate + C-terminal-L-glutamyl-gamma-L-alpha-aminoadipate semialdehyde(2-) ⇌ 2-Oxoglutarate + C-terminal-gamma-L-glutamyl-L-lysine group  (cytosol)
   Genes: CP017183_1_1752 or CP017183_1_2846 or CP017183_1_3708 or CP017183_1_3963

L-arginine degradation X (arginine monooxygenase pathway)
1. 4-Guanidinobutanoate amidinohydrolase, EC 3.5.3.7
   H2O + 4-Guanidinobutanoate → Urea + GABA  (cytosol)
   Genes: CP017183_1_3587

L-arginine degradation XI
1. 4-Guanidinobutanoate amidinohydrolase, EC 3.5.3.7
   H2O + 4-Guanidinobutanoate → Urea + GABA  (cytosol)
   Genes: CP017183_1_3587
2. rxn02327, EC 3.5.3.7
   H2O + 2-Oxo-5-guanidinopentanoate → Urea + 2-Oxo-5-aminovalerate  (cytosol)
   Genes: CP017183_1_3587

geranylgeranyl diphosphate biosynthesis
1. trans,trans-Farnesyl-diphosphate:isopentenyl-diphosphate farnesyltranstransferase, EC 2.5.1.29
   Isopentenyldiphosphate + Farnesyldiphosphate → PPi + H+ + Geranylgeranyl diphosphate  (cytosol)
   Genes: CP017183_1_937

fructose degradation
1. ATP:D-fructose-1-phosphate 6-phosphotransferase, EC 2.7.1.56
   ATP + D-fructose-1-phosphate → H+ + ADP + D-fructose-1,6-bisphosphate  (cytosol)
   Genes: CP017183_1_2892
2. ATP:D-tagatose-6-phosphate 1-phosphotransferase, EC 2.7.1.11
   ATP + D-Tagatose 6-phosphate → H+ + ADP + D-Tagatose 1,6-biphosphate  (cytosol)
   Genes: CP017183_1_1777 or CP017183_1_4217

N-acetylneuraminate and N-acetylmannosamine degradation I
1. N-Acetyl-D-glucosamine 6-phosphate 2-epimerase, EC 5.1.3.9
   N-Acetyl-D-glucosamine 6-phosphate ⇌ N-Acetylmannosamine 6-phosphate  (cytosol)
   Genes: CP017183_1_3426
2. N-Acyl-D-glucosamine 6-phosphate 2-epimerase, EC 5.1.3.9
   N-Acyl-D-mannosamine 6-phosphate ⇌ N-Acyl-D-glucosamine 6-phosphate  (cytosol)
   Genes: CP017183_1_3426

ferulate degradation
1. Ferulate:CoA ligase (AMP-forming), EC 6.2.1.34
   ATP + CoA + Ferulate → PPi + H+ + AMP + Feruloyl-CoA  (cytosol)
   Genes: CP017183_1_2543

dTDP-D-forosamine biosynthesis
1. dTTP:alpha-D-glucose-1-phosphate thymidylyltransferase, EC 2.7.7.24
   Glucose-1-phosphate + TTP ⇌ PPi + dTDPglucose  (cytosol)
   Genes: CP017183_1_2775
2. dTDPglucose 4,6-hydro-lyase, EC 4.2.1.46
   dTDPglucose → H2O + dTDP-4-oxo-6-deoxy-D-glucose  (cytosol)
   Genes: CP017183_1_2776

dTDP-3-acetamido-alpha-D-fucose biosynthesis
1. dTTP:alpha-D-glucose-1-phosphate thymidylyltransferase, EC 2.7.7.24
   Glucose-1-phosphate + TTP ⇌ PPi + dTDPglucose  (cytosol)
   Genes: CP017183_1_2775
2. dTDPglucose 4,6-hydro-lyase, EC 4.2.1.46
   dTDPglucose → H2O + dTDP-4-oxo-6-deoxy-D-glucose  (cytosol)
   Genes: CP017183_1_2776

dTDP-D-olivose, dTDP-D-oliose and dTDP-D-mycarose biosynthesis
1. dTTP:alpha-D-glucose-1-phosphate thymidylyltransferase, EC 2.7.7.24
   Glucose-1-phosphate + TTP ⇌ PPi + dTDPglucose  (cytosol)
   Genes: CP017183_1_2775
2. dTDPglucose 4,6-hydro-lyase, EC 4.2.1.46
   dTDPglucose → H2O + dTDP-4-oxo-6-deoxy-D-glucose  (cytosol)
   Genes: CP017183_1_2776

dTDP-L-olivose biosynthesis
1. dTTP:alpha-D-glucose-1-phosphate thymidylyltransferase, EC 2.7.7.24
   Glucose-1-phosphate + TTP ⇌ PPi + dTDPglucose  (cytosol)
   Genes: CP017183_1_2775
2. dTDPglucose 4,6-hydro-lyase, EC 4.2.1.46
   dTDPglucose → H2O + dTDP-4-oxo-6-deoxy-D-glucose  (cytosol)
   Genes: CP017183_1_2776

dTDP-L-mycarose biosynthesis
1. dTTP:alpha-D-glucose-1-phosphate thymidylyltransferase, EC 2.7.7.24
   Glucose-1-phosphate + TTP ⇌ PPi + dTDPglucose  (cytosol)
   Genes: CP017183_1_2775
2. dTDPglucose 4,6-hydro-lyase, EC 4.2.1.46
   dTDPglucose → H2O + dTDP-4-oxo-6-deoxy-D-glucose  (cytosol)
   Genes: CP017183_1_2776

dTDP-L-megosamine biosynthesis
1. dTTP:alpha-D-glucose-1-phosphate thymidylyltransferase, EC 2.7.7.24
   Glucose-1-phosphate + TTP ⇌ PPi + dTDPglucose  (cytosol)
   Genes: CP017183_1_2775
2. dTDPglucose 4,6-hydro-lyase, EC 4.2.1.46
   dTDPglucose → H2O + dTDP-4-oxo-6-deoxy-D-glucose  (cytosol)
   Genes: CP017183_1_2776

dTDP-4-O-demethyl-beta-L-noviose biosynthesis
1. dTTP:alpha-D-glucose-1-phosphate thymidylyltransferase, EC 2.7.7.24
   Glucose-1-phosphate + TTP ⇌ PPi + dTDPglucose  (cytosol)
   Genes: CP017183_1_2775
2. dTDPglucose 4,6-hydro-lyase, EC 4.2.1.46
   dTDPglucose → H2O + dTDP-4-oxo-6-deoxy-D-glucose  (cytosol)
   Genes: CP017183_1_2776

dTDP-D-beta-fucofuranose biosynthesis
1. dTTP:alpha-D-glucose-1-phosphate thymidylyltransferase, EC 2.7.7.24
   Glucose-1-phosphate + TTP ⇌ PPi + dTDPglucose  (cytosol)
   Genes: CP017183_1_2775
2. dTDPglucose 4,6-hydro-lyase, EC 4.2.1.46
   dTDPglucose → H2O + dTDP-4-oxo-6-deoxy-D-glucose  (cytosol)
   Genes: CP017183_1_2776

dTDP-3-acetamido-3,6-dideoxy-alpha-D-glucose biosynthesis
1. dTTP:alpha-D-glucose-1-phosphate thymidylyltransferase, EC 2.7.7.24
   Glucose-1-phosphate + TTP ⇌ PPi + dTDPglucose  (cytosol)
   Genes: CP017183_1_2775
2. dTDPglucose 4,6-hydro-lyase, EC 4.2.1.46
   dTDPglucose → H2O + dTDP-4-oxo-6-deoxy-D-glucose  (cytosol)
   Genes: CP017183_1_2776

dTDP-6-deoxy-alpha-D-allose biosynthesis
1. dTTP:alpha-D-glucose-1-phosphate thymidylyltransferase, EC 2.7.7.24
   Glucose-1-phosphate + TTP ⇌ PPi + dTDPglucose  (cytosol)
   Genes: CP017183_1_2775
2. dTDPglucose 4,6-hydro-lyase, EC 4.2.1.46
   dTDPglucose → H2O + dTDP-4-oxo-6-deoxy-D-glucose  (cytosol)
   Genes: CP017183_1_2776

dTDP-alpha-D-mycaminose biosynthesis
1. dTTP:alpha-D-glucose-1-phosphate thymidylyltransferase, EC 2.7.7.24
   Glucose-1-phosphate + TTP ⇌ PPi + dTDPglucose  (cytosol)
   Genes: CP017183_1_2775
2. dTDPglucose 4,6-hydro-lyase, EC 4.2.1.46
   dTDPglucose → H2O + dTDP-4-oxo-6-deoxy-D-glucose  (cytosol)
   Genes: CP017183_1_2776

dTDP-beta-L-4-epi-vancosamine biosynthesis
1. dTTP:alpha-D-glucose-1-phosphate thymidylyltransferase, EC 2.7.7.24
   Glucose-1-phosphate + TTP ⇌ PPi + dTDPglucose  (cytosol)
   Genes: CP017183_1_2775
2. dTDPglucose 4,6-hydro-lyase, EC 4.2.1.46
   dTDPglucose → H2O + dTDP-4-oxo-6-deoxy-D-glucose  (cytosol)
   Genes: CP017183_1_2776

dTDP-beta-L-digitoxose biosynthesis
1. dTTP:alpha-D-glucose-1-phosphate thymidylyltransferase, EC 2.7.7.24
   Glucose-1-phosphate + TTP ⇌ PPi + dTDPglucose  (cytosol)
   Genes: CP017183_1_2775
2. dTDPglucose 4,6-hydro-lyase, EC 4.2.1.46
   dTDPglucose → H2O + dTDP-4-oxo-6-deoxy-D-glucose  (cytosol)
   Genes: CP017183_1_2776

dTDP-D-ravidosamine and dTDP-4-acetyl-D-ravidosamine biosynthesis
1. dTTP:alpha-D-glucose-1-phosphate thymidylyltransferase, EC 2.7.7.24
   Glucose-1-phosphate + TTP ⇌ PPi + dTDPglucose  (cytosol)
   Genes: CP017183_1_2775
2. dTDPglucose 4,6-hydro-lyase, EC 4.2.1.46
   dTDPglucose → H2O + dTDP-4-oxo-6-deoxy-D-glucose  (cytosol)
   Genes: CP017183_1_2776

dTDP-L-daunosamine biosynthesis
1. dTTP:alpha-D-glucose-1-phosphate thymidylyltransferase, EC 2.7.7.24
   Glucose-1-phosphate + TTP ⇌ PPi + dTDPglucose  (cytosol)
   Genes: CP017183_1_2775
2. dTDPglucose 4,6-hydro-lyase, EC 4.2.1.46
   dTDPglucose → H2O + dTDP-4-oxo-6-deoxy-D-glucose  (cytosol)
   Genes: CP017183_1_2776

dTDP-sibirosamine biosynthesis
1. dTTP:alpha-D-glucose-1-phosphate thymidylyltransferase, EC 2.7.7.24
   Glucose-1-phosphate + TTP ⇌ PPi + dTDPglucose  (cytosol)
   Genes: CP017183_1_2775
2. dTDPglucose 4,6-hydro-lyase, EC 4.2.1.46
   dTDPglucose → H2O + dTDP-4-oxo-6-deoxy-D-glucose  (cytosol)
   Genes: CP017183_1_2776

(S,S)-butanediol degradation
1. (S,S)-Butane-2,3-diol:NAD+ oxidoreductase, EC 1.1.1.76
   NAD + (S,S)-2,3-Butanediol ⇌ H+ + NADH + ACTN  (cytosol)
   Genes: CP017183_1_1096
2. (S,S)-Butane-2,3-diol:NAD+ oxidoreductase, EC 1.1.1.76
   NAD + (S,S)-2,3-Butanediol ⇌ H+ + NADH + (S)-Acetoin  (cytosol)
   Genes: CP017183_1_1096

(S,S)-butanediol biosynthesis
1. (S,S)-Butane-2,3-diol:NAD+ oxidoreductase, EC 1.1.1.76
   NAD + (S,S)-2,3-Butanediol ⇌ H+ + NADH + ACTN  (cytosol)
   Genes: CP017183_1_1096
2. (S,S)-Butane-2,3-diol:NAD+ oxidoreductase, EC 1.1.1.76
   NAD + (S,S)-2,3-Butanediol ⇌ H+ + NADH + (S)-Acetoin  (cytosol)
   Genes: CP017183_1_1096

glycerol degradation III
1. Propane-1,3-diol:NAD+ 1-oxidoreductase, EC 1.1.1.1
   H+ + NADH + Propanal ⇌ NAD + Optal  (cytosol)
   Genes: CP017183_1_1152 or CP017183_1_2085 or CP017183_1_2221 or CP017183_1_2424 or CP017183_1_4234
2. propane-1,3-diol:NAD+ 1-oxidoreductase, EC 1.1.1.202
   NAD + 1,3-Propanediol ⇌ H+ + NADH + 3-Hydroxypropanal  (cytosol)
   Genes: CP017183_1_4234

quinate degradation II
1. Shikimate:NADP+ 3-oxidoreductase, EC 1.1.1.25
   NADP + Shikimate ⇌ H+ + NADPH + 3-Dehydroshikimate  (cytosol)
   Genes: CP017183_1_3890
2. 3-Dehydroquinate hydro-lyase, EC 4.2.1.10
   5-Dehydroquinate → H2O + 3-Dehydroshikimate  (cytosol)
   Genes: CP017183_1_3873

gentisate degradation II
1. (R)-Malate hydro-lyase, EC 4.2.1.31
   D-Malate ⇌ H2O + Maleate  (cytosol)
   Genes: CP017183_1_687

D-xylose degradation VI
1. D-Xylonolactone lactonohydrolase, EC 3.1.1.110
   H2O + D-Xylonolactone → H+ + D-Xylonate  (cytosol)
2. D-Xylonate hydro-lyase, EC 4.2.1.82
   D-Xylonate → H2O + 2-Dehydro-3-deoxy-D-xylonate  (cytosol)
   Genes: CP017183_1_487